One subsystem of Generated from BioCyc Pathway/Genome Database (bernardnguyen/RetSynth), a genome-scale metabolic model of an organism or community that the file does not name: 3 reactions and 3 genes.

1. RXN-10435, EC 6.3.-.-
   a jasmonic acid + L-isoleucine + ATP => a jasmonoyl-isoleucine + AMP + diphosphate  (CCO-CYTOSOL)
   Genes: (AT2G46370) or (G-11279) or (G-11278)

2. RXN-10459, EC 6.3.-.-
   a jasmonic acid + L-leucine + ATP => a jasmonoyl-leucine + AMP + diphosphate  (CCO-CYTOSOL)
   Genes: (G-11279) or (G-11278)

3. RXN-10457, EC 6.3.-.-
   a jasmonic acid + L-valine + ATP => a jasmonoyl-valine + AMP + diphosphate  (CCO-CYTOSOL)
   Genes: (G-11279) or (G-11278)

Genes: AT2G46370, G-11279, G-11278

Subsystem: PWY-6220, PWY-6233, PWY-6234